Brevundimonas-naejangsanensis (paromita98/RECONSTRUCTION-OF-GENOME-SCALE-METABOLIC-MODEL): PWY-8443
Organism: Brevundimonas naejangsanensis
3 reactions and 2 genes.

1. L-serine ammonia-lyase, EC 4.3.1.19, 4.2.1.16
   L-Serine => Pyruvate + NH3  (cytosol)

2. alanine racemase, EC 5.1.1.10, 5.1.1.1
   L-Alanine <=> D-Alanine  (cytosol)
   Genes: NZ_CP032707_1_42175_43194

3. L-threonine ammonia-lyase (2-oxobutanoate-forming), EC 4.3.1.19, 4.2.1.16
   L-Threonine => NH3 + 2-Oxobutyrate  (cytosol)
   Genes: NZ_CP032707_1_1563111_1561567